One subsystem of Mada85 (Talon-Jost/SynCom), a genome-scale metabolic model of an organism or community that the file does not name: 18 reactions and 1 gene.

1. Tryptamine:oxygen oxidoreductase(deaminating)(flavin-containing), EC 1.4.3.4, 1.4.3.9
   H2O + O2 + Tryptamine → H2O2 + NH3 + Indoleacetaldehyde  (cytosol)
   Genes: gnl_DSMZ_unitig_0_quiver_consensus_1237589_1238872

2. Tyramine:oxygen oxidoreductase(deaminating)(flavin-containing), EC 1.4.3.4, 1.4.3.9
   H2O + O2 + Tyramine → H2O2 + NH3 + 4-Hydroxyphenylacetaldehyde  (cytosol)
   Genes: gnl_DSMZ_unitig_0_quiver_consensus_1237589_1238872

3. Aminoacetone:oxygen oxidoreductase(deaminating)(flavin-containing), EC 1.4.3.4, 1.4.3.9
   H2O + O2 + Aminoacetone → H2O2 + NH3 + 2-Oxopropanal  (cytosol)
   Genes: gnl_DSMZ_unitig_0_quiver_consensus_1237589_1238872

4. 4-[(1R)-2-Amino-1-hydroxyethyl]-1,2-benzenediol:oxygen oxidoreductase(deaminating)(flavin-containing), EC 1.4.3.4, 1.4.3.9
   H2O + O2 + Arterenol → H2O2 + NH3 + 3,4-Dihydroxymandelaldehyde  (cytosol)
   Genes: gnl_DSMZ_unitig_0_quiver_consensus_1237589_1238872

5. Phenethylamine:oxygen oxidoreductase (deaminating), EC 1.4.3.4, 1.4.3.9
   H2O + O2 + Phenethylamine → H2O2 + NH3 + alpha-Tolualdehyde  (cytosol)
   Genes: gnl_DSMZ_unitig_0_quiver_consensus_1237589_1238872

6. 5-Hydroxytryptamine:oxygen oxidoreductase(deaminating)(flavin-containing), EC 1.4.3.4, 1.4.3.9
   H2O + O2 + Serotonin → H2O2 + NH3 + 5-Hydroxyindoleacetaldehyde  (cytosol)
   Genes: gnl_DSMZ_unitig_0_quiver_consensus_1237589_1238872

7. 4-[(1R)-1-Hydroxy-2-(methylamino)ethyl]-1,2-benzenediol:oxygen oxidoreductase(deaminating)(flavin-containing), EC 1.4.3.4, 1.4.3.9
   H2O + O2 + L-Adrenaline → H2O2 + Methanamine + 3,4-Dihydroxymandelaldehyde  (cytosol)
   Genes: gnl_DSMZ_unitig_0_quiver_consensus_1237589_1238872

8. N-Acetylputrescine:oxygen oxidoreductase(deaminating)(flavin-containing), EC 1.4.3.4, 1.4.3.9
   H2O + O2 + N-Acetylputrescine → H2O2 + NH3 + N4-Acetylaminobutanal  (cytosol)
   Genes: gnl_DSMZ_unitig_0_quiver_consensus_1237589_1238872

9. 4-(2-Aminoethyl)-1,2-benzenediol:oxygen oxidoreductase(deaminating)(flavin-containing), EC 1.4.3.4, 1.4.3.9
   H2O + O2 + Dopamine → H2O2 + NH3 + Protocatechuatealdehyde  (cytosol)
   Genes: gnl_DSMZ_unitig_0_quiver_consensus_1237589_1238872

10. N-Methylhistamine:oxygen oxidoreductase (deaminating) (copper-containing), EC 1.4.3.4, 1.4.3.9
   H2O + O2 + 3-Methylhistamine → H2O2 + NH3 + Methylimidazoleacetaldehyde  (cytosol)
   Genes: gnl_DSMZ_unitig_0_quiver_consensus_1237589_1238872

11. 3-Methoxytyramine:oxygen oxidoreductase (deaminating) (copper-containing), EC 1.4.3.4, 1.4.3.9
   H2O + O2 + 3-Methoxytyramine → H2O2 + NH3 + 3-Methoxy-4-hydroxyphenylacetaldehyde  (cytosol)
   Genes: gnl_DSMZ_unitig_0_quiver_consensus_1237589_1238872

12. L-Normetanephrine:oxygen oxidoreductase (deaminating) (copper-containing), EC 1.4.3.4, 1.4.3.9
   H2O + O2 + L-Normetanephrine → H2O2 + NH3 + 3-Methoxy-4-hydroxyphenylglycolaldehyde  (cytosol)
   Genes: gnl_DSMZ_unitig_0_quiver_consensus_1237589_1238872

13. L-Metanephrine:oxygen oxidoreductase (deaminating) (flavin-containing), EC 1.4.3.4, 1.4.3.9
   H2O + O2 + L-Metanephrine → H2O2 + Methanamine + 3-Methoxy-4-hydroxyphenylglycolaldehyde  (cytosol)
   Genes: gnl_DSMZ_unitig_0_quiver_consensus_1237589_1238872

14. 3-Hydroxykynurenamine:oxygen oxidoreductase(deaminating)(flavin-containing), EC 1.4.3.4, 1.4.3.9
   O2 + 3-Hydroxykynurenamine → H2O2 + NH3 + Quinoline-4,8-diol  (cytosol)
   Genes: gnl_DSMZ_unitig_0_quiver_consensus_1237589_1238872

15. 5-Hydroxykynurenamine:oxygen oxidoreductase(deaminating)(flavin-containing), EC 1.4.3.4, 1.4.3.9
   O2 + 5-Hydroxykynurenamine → H2O2 + NH3 + Quinoline-4,6-diol  (cytosol)
   Genes: gnl_DSMZ_unitig_0_quiver_consensus_1237589_1238872

16. didemethylcitalopram:oxygen oxidoreductase(deaminating)(flavin-containing), EC 1.4.3.4, 1.4.3.9
   H2O + O2 + Didemethylcitalopram → H2O2 + NH3 + Citalopram aldehyde  (cytosol)
   Genes: gnl_DSMZ_unitig_0_quiver_consensus_1237589_1238872

17. Citalopram:oxygen oxidoreductase(deaminating)(flavin-containing), EC 1.4.3.4, 1.4.3.9
   H2O + O2 + Citalopram → H2O2 + Citalopram aldehyde + (CH3)2NH  (cytosol)
   Genes: gnl_DSMZ_unitig_0_quiver_consensus_1237589_1238872

18. Demethylcitalopram:oxygen oxidoreductase(deaminating)(flavin-containing), EC 1.4.3.4, 1.4.3.9
   H2O + O2 + Demethylcitalopram → H2O2 + Methanamine + Citalopram aldehyde  (cytosol)
   Genes: gnl_DSMZ_unitig_0_quiver_consensus_1237589_1238872

Subsystem: melatonin degradation II